ArabidopsisCoreModel (antoniofranky/COCOA.jl): methionine synthesis
Organism: an organism or community that the file does not name
5 reactions and 10 genes.

reaction | equation | compartment | EC | gene rule | PMID
CTHS_h: CTH synthase | L-Cysteine + O-Phosphohomoserine → Orthophosphate + Cystathionine | chloroplast | 2.5.1.48 | CGS1 | -
CTHL_h: CTH beta-lyase | H2O + Cystathionine → Pyruvate + Ammonia + L-Homocysteine | chloroplast | 4.4.1.13 | At3g57050 | -
MetS_c: Met synthase | 5-Methyltetrahydrofolate + L-Homocysteine → 5,6,7,8-Tetrahydrofolate + L-Methionine | cytosol | 2.1.1.14 | MS3 or MS1 or MS2 | -
HCysMT_c: H-Cys S-Met-transf. | L-Homocysteine + Adenosylmethionine → L-Methionine + Adenosylhomocysteine | cytosol | 2.1.1.10 | HMT-1 or HMT-2 or HMT3 | -
Cysase_c: aH-Cysase | H2O + Adenosylhomocysteine ⇌ Adenosine + L-Homocysteine | cytosol | 3.13.2.1 | SAHH2 or SAHH1 | -

Genes: CGS1, At3g57050, MS3, MS1, MS2, HMT-1, HMT-2, HMT3, SAHH2, SAHH1